blankName (saracardoso/Metabolic_Models): Peptide metabolism (part 2 of 2)
Organism: Homo sapiens
242 reactions.

124. Metabolism (Formation/Degradation) of LeuVal (MAR11098)
   H2O + Leucyl-Valine → leucine + valine  (cytosol) Closed in the default model.

125. Metabolism (Formation/Degradation) of LysArgLeu (MAR11099)
   H+ + 2 H2O + Lysyl-Arginyl-Leucine → arginine + leucine + lysine  (cytosol) Closed in the default model.

126. Metabolism (Formation/Degradation) of LysCysHis (MAR11100)
   2 H2O + Lysyl-Cysteinyl-Histidine → cysteine + histidine + lysine  (cytosol) Closed in the default model.

127. Metabolism (Formation/Degradation) of LysGlnPhe (MAR11101)
   2 H2O + Lysyl-Glutaminyl-Phenylalanine → glutamine + lysine + phenylalanine  (cytosol) Closed in the default model.

128. Metabolism (Formation/Degradation) of LysPheIle (MAR11104)
   2 H2O + Lysyl-Phenylalanyl-Isoleucine → isoleucine + lysine + phenylalanine  (cytosol) Closed in the default model.

129. Metabolism (Formation/Degradation) of LysTrpArg (MAR11105)
   2 H2O + Lysyl-Tryptophanyl-Arginine → arginine + lysine + tryptophan  (cytosol) Closed in the default model.

130. Metabolism (Formation/Degradation) of LystyrIle (MAR11106)
   2 H2O + Lysyl-Tyrosyl-Isoleucine → isoleucine + lysine + tyrosine  (cytosol) Closed in the default model.

131. Metabolism (Formation/Degradation) of LysValPhe (MAR11107)
   2 H2O + Lysyl-Valyl-Phenylalanine → lysine + phenylalanine + valine  (cytosol) Closed in the default model.

132. Metabolism (Formation/Degradation) of LysValTrp (MAR11108)
   2 H2O + Lysyl-Valyl-Tryptophan → lysine + tryptophan + valine  (cytosol) Closed in the default model.

133. Metabolism (Formation/Degradation) of MetArgLeu (MAR11109)
   2 H2O + Methionyl-Arginyl-Leucine → arginine + leucine + methionine  (cytosol) Closed in the default model.

134. Metabolism (Formation/Degradation) of MetAsntyr (MAR11110)
   2 H2O + Methionyl-Asparaginyl-Tyrosine → asparagine + methionine + tyrosine  (cytosol) Closed in the default model.

135. Metabolism (Formation/Degradation) of MetGlntyr (MAR11111)
   2 H2O + Methionyl-Glutaminyl-Tyrosine → glutamine + methionine + tyrosine  (cytosol) Closed in the default model.

136. Metabolism (Formation/Degradation) of MetGlyArg (MAR11112)
   2 H2O + Methionyl-Glycyl-Arginine → arginine + glycine + methionine  (cytosol) Closed in the default model.

137. Metabolism (Formation/Degradation) of MetHisLys (MAR11113)
   2 H2O + Methionyl-Histidyl-Lysine → histidine + lysine + methionine  (cytosol) Closed in the default model.

138. Metabolism (Formation/Degradation) of MetMetIle (MAR11114)
   2 H2O + Methionyl-Methionyl-Isoleucine → isoleucine + 2 methionine  (cytosol) Closed in the default model.

139. Metabolism (Formation/Degradation) of MetPheArg (MAR11115)
   2 H2O + Methionyl-Phenylalanyl-Arginine → arginine + methionine + phenylalanine  (cytosol) Closed in the default model.

140. Metabolism (Formation/Degradation) of MetTrpPhe (MAR11116)
   2 H2O + Methionyl-Tryptophanyl-Phenylalanine → methionine + phenylalanine + tryptophan  (cytosol) Closed in the default model.

141. Metabolism (Formation/Degradation) of PheAsnMet (MAR11117)
   2 H2O + Phenylalanyl-Asparaginyl-Methionine → asparagine + methionine + phenylalanine  (cytosol) Closed in the default model.

142. Metabolism (Formation/Degradation) of PheAsp (MAR11118)
   H2O + Phenylalanyl-Aspartate → aspartate + phenylalanine  (cytosol) Closed in the default model.

143. Metabolism (Formation/Degradation) of PheGlnPhe (MAR11119)
   2 H2O + Phenylalanyl-Glutaminyl-Phenylalanine → glutamine + 2 phenylalanine  (cytosol) Closed in the default model.

144. Metabolism (Formation/Degradation) of PheLeu (MAR11120)
   H2O + Phenylalanyl-Leucine → leucine + phenylalanine  (cytosol) Closed in the default model.

145. Metabolism (Formation/Degradation) of PheLeuAsp (MAR11121)
   2 H2O + Phenylalanyl-Leucyl-Aspartate → aspartate + leucine + phenylalanine  (cytosol) Closed in the default model.

146. Metabolism (Formation/Degradation) of PheLeuHis (MAR11122)
   2 H2O + Phenylalanyl-Leucyl-Histidine → histidine + leucine + phenylalanine  (cytosol) Closed in the default model.

147. Metabolism (Formation/Degradation) of PheLysAla (MAR11123)
   2 H2O + Phenylalanyl-Lysyl-Alanine → alanine + lysine + phenylalanine  (cytosol) Closed in the default model.

148. Metabolism (Formation/Degradation) of PheLysPro (MAR11124)
   2 H2O + Phenylalanyl-Lysyl-Proline → lysine + phenylalanine + proline  (cytosol) Closed in the default model.

149. Metabolism (Formation/Degradation) of PhePhe (MAR11125)
   H2O + Phenylalanyl-Phenylalanine → 2 phenylalanine  (cytosol) Closed in the default model.

150. Metabolism (Formation/Degradation) of PhePheAsn (MAR11126)
   2 H2O + Phenylalanyl-Phenylalaninyl-Asparagine → asparagine + 2 phenylalanine  (cytosol) Closed in the default model.

151. Metabolism (Formation/Degradation) of PhePheThr (MAR11127)
   2 H2O + Phenylalanyl-Phenylalaninyl-Threonine → 2 phenylalanine + threonine  (cytosol) Closed in the default model.

152. Metabolism (Formation/Degradation) of PheProArg (MAR11128)
   2 H2O + Phenylalanyl-Prolyl-Arginine → arginine + phenylalanine + proline  (cytosol) Closed in the default model.

153. Metabolism (Formation/Degradation) of PheSerTrp (MAR11129)
   2 H2O + Phenylalanyl-Seryl-Tryptophan → phenylalanine + serine + tryptophan  (cytosol) Closed in the default model.

154. Metabolism (Formation/Degradation) of PheThrLys (MAR11130)
   2 H2O + Phenylalanyl-Threonyl-Lysine → lysine + phenylalanine + threonine  (cytosol) Closed in the default model.

155. Metabolism (Formation/Degradation) of PheTrpLeu (MAR11131)
   2 H2O + Phenylalanyl-Tryptophanyl-Leucine → leucine + phenylalanine + tryptophan  (cytosol) Closed in the default model.

156. Metabolism (Formation/Degradation) of Phetyr (MAR11132)
   H2O + Phenylalanyl-Tyrosine → phenylalanine + tyrosine  (cytosol) Closed in the default model.

157. Metabolism (Formation/Degradation) of PhetyrGln (MAR11133)
   2 H2O + Phenylalanyl-Tyrosinyl-Glutamine → glutamine + phenylalanine + tyrosine  (cytosol) Closed in the default model.

158. Metabolism (Formation/Degradation) of PhetyrLys (MAR11134)
   2 H2O + Phenylalanyl-Tyrosinyl-Lysine → lysine + phenylalanine + tyrosine  (cytosol) Closed in the default model.

159. Metabolism (Formation/Degradation) of ProArgAsp (MAR11135)
   2 H2O + Prolyl-Arginyl-Aspartate → arginine + aspartate + proline  (cytosol) Closed in the default model.

160. Metabolism (Formation/Degradation) of ProArgCys (MAR11136)
   2 H2O + Prolyl-Arginyl-Cysteine → arginine + cysteine + proline  (cytosol) Closed in the default model.

161. Metabolism (Formation/Degradation) of ProAsnCys (MAR11137)
   2 H2O + Prolyl-Asparaginyl-Cysteine → asparagine + cysteine + proline  (cytosol) Closed in the default model.

162. Metabolism (Formation/Degradation) of ProCys (MAR11138)
   H2O + Prolyl-Cysteine → cysteine + proline  (cytosol) Closed in the default model.

163. Metabolism (Formation/Degradation) of ProGlnPro (MAR11139)
   2 H2O + Prolyl-Glutaminyl-Proline → glutamine + 2 proline  (cytosol) Closed in the default model.

164. Metabolism (Formation/Degradation) of ProGluLys (MAR11140)
   2 H2O + Prolyl-Glutamatsyl-Lysine → glutamate + lysine + proline  (cytosol) Closed in the default model.

165. Metabolism (Formation/Degradation) of ProHis (MAR11141)
   H2O + Prolyl-Histidine → histidine + proline  (cytosol) Closed in the default model.

166. Metabolism (Formation/Degradation) of ProLeuArg (MAR11143)
   2 H2O + Prolyl-Leucyl-Arginine → arginine + leucine + proline  (cytosol) Closed in the default model.

167. Metabolism (Formation/Degradation) of ProLysPro (MAR11144)
   2 H2O + Prolyl-Lysyl-Proline → lysine + 2 proline  (cytosol) Closed in the default model.

168. Metabolism (Formation/Degradation) of ProPhe (MAR11145)
   H2O + Prolyl-Phenylalanine → phenylalanine + proline  (cytosol) Closed in the default model.

169. Metabolism (Formation/Degradation) of ProProArg (MAR11146)
   2 H2O + Prolyl-Prolyl-Arginine → arginine + 2 proline  (cytosol) Closed in the default model.

170. Metabolism (Formation/Degradation) of ProProPro (MAR11147)
   2 H2O + Prolyl-Prolyl-Proline → 3 proline  (cytosol) Closed in the default model.

171. Metabolism (Formation/Degradation) of ProTrpLys (MAR11148)
   2 H2O + Prolyl-Tryptophanyl-Lysine → lysine + proline + tryptophan  (cytosol) Closed in the default model.

172. Metabolism (Formation/Degradation) of ProTrpThr (MAR11149)
   2 H2O + Prolyl-Tryptophanyl-Threonine → proline + threonine + tryptophan  (cytosol) Closed in the default model.

173. Metabolism (Formation/Degradation) of ProValGln (MAR11150)
   2 H2O + Prolyl-Valyl-Glutamine → glutamine + proline + valine  (cytosol) Closed in the default model.

174. Metabolism (Formation/Degradation) of SerArgAla (MAR11151)
   2 H2O + Seryl-Arginyl-Alanine → alanine + arginine + serine  (cytosol) Closed in the default model.

175. Metabolism (Formation/Degradation) of SerArgTrp (MAR11152)
   2 H2O + Seryl-Arginyl-Tryptophan → arginine + serine + tryptophan  (cytosol) Closed in the default model.

176. Metabolism (Formation/Degradation) of SerCysArg (MAR11153)
   2 H2O + Seryl-Cysteinyl-Arginine → arginine + cysteine + serine  (cytosol) Closed in the default model.

177. Metabolism (Formation/Degradation) of SerGlyGlu (MAR11154)
   2 H2O + Seryl-Glycyl-Glutamate → glutamate + glycine + serine  (cytosol) Closed in the default model.

178. Metabolism (Formation/Degradation) of SerLysHis (MAR11155)
   2 H2O + Seryl-Lysyl-Histidine → histidine + lysine + serine  (cytosol) Closed in the default model.

179. Metabolism (Formation/Degradation) of SerPheLys (MAR11156)
   2 H2O + Seryl-Phenylalanyl-Lysine → lysine + phenylalanine + serine  (cytosol) Closed in the default model.

180. Metabolism (Formation/Degradation) of SerTrpHis (MAR11157)
   2 H2O + Seryl-Tryptophanyl-Histidine → histidine + serine + tryptophan  (cytosol) Closed in the default model.

181. Metabolism (Formation/Degradation) of ThrArgtyr (MAR11158)
   2 H2O + Threonyl-Arginyl-Tyrosine → arginine + threonine + tyrosine  (cytosol) Closed in the default model.

182. Metabolism (Formation/Degradation) of ThrAsntyr (MAR11159)
   2 H2O + Threonyl-Asparaginyl-Tyrosine → asparagine + threonine + tyrosine  (cytosol) Closed in the default model.

183. Metabolism (Formation/Degradation) of ThrGlnGlu (MAR11160)
   2 H2O + Threonyl-Glutaminyl-Glutamate → glutamate + glutamine + threonine  (cytosol) Closed in the default model.

184. Metabolism (Formation/Degradation) of ThrGlntyr (MAR11161)
   2 H2O + Threonyl-Glutaminyl-Tyrosine → glutamine + threonine + tyrosine  (cytosol) Closed in the default model.

185. Metabolism (Formation/Degradation) of ThrHisHis (MAR11162)
   2 H2O + Threonyl-Histidinyl-Histidine → 2 histidine + threonine  (cytosol) Closed in the default model.

186. Metabolism (Formation/Degradation) of ThrIleArg (MAR11163)
   2 H2O + Threonyl-Isoleucyl-Arginine → arginine + isoleucine + threonine  (cytosol) Closed in the default model.

187. Metabolism (Formation/Degradation) of ThrMetArg (MAR11164)
   2 H2O + Threonyl-Methionyl-Arginine → arginine + methionine + threonine  (cytosol) Closed in the default model.

188. Metabolism (Formation/Degradation) of ThrPheArg (MAR11165)
   2 H2O + Threonyl-Phenylalanyl-Arginine → arginine + phenylalanine + threonine  (cytosol) Closed in the default model.

189. Metabolism (Formation/Degradation) of ThrSerArg (MAR11166)
   2 H2O + Threonyl-Seryl-Arginine → arginine + serine + threonine  (cytosol) Closed in the default model.

190. Metabolism (Formation/Degradation) of ThrThrArg (MAR11167)
   2 H2O + Threonyl-Threonyl-Arginine → arginine + 2 threonine  (cytosol) Closed in the default model.

191. Metabolism (Formation/Degradation) of ThrtyrMet (MAR11168)
   2 H2O + Threonyl-Tyrosyl-Methionine → methionine + threonine + tyrosine  (cytosol) Closed in the default model.

192. Metabolism (Formation/Degradation) of TrpAlaPro (MAR11169)
   2 H2O + Tryptophanyl-Alanyl-Proline → alanine + proline + tryptophan  (cytosol) Closed in the default model.

193. Metabolism (Formation/Degradation) of TrpArgAla (MAR11170)
   2 H2O + Tryptophanyl-Arginyl-Alanine → alanine + arginine + tryptophan  (cytosol) Closed in the default model.

194. Metabolism (Formation/Degradation) of TrpAspAsp (MAR11171)
   2 H2O + Tryptophanyl-Aspartyl-Aspartate → 2 aspartate + tryptophan  (cytosol) Closed in the default model.

195. Metabolism (Formation/Degradation) of TrpGlnGln (MAR11172)
   2 H2O + Tryptophanyl-Glutaminyl-Glutamine → 2 glutamine + tryptophan  (cytosol) Closed in the default model.

196. Metabolism (Formation/Degradation) of TrpGluGly (MAR11173)
   2 H2O + Tryptophanyl-Glutamyl-Glycine → glutamate + glycine + tryptophan  (cytosol) Closed in the default model.

197. Metabolism (Formation/Degradation) of TrpGluLeu (MAR11174)
   2 H2O + Tryptophanyl-Glutamyl-Leucine → glutamate + leucine + tryptophan  (cytosol) Closed in the default model.

198. Metabolism (Formation/Degradation) of TrpGluPro (MAR11175)
   2 H2O + Tryptophanyl-Glutamyl-Proline → glutamate + proline + tryptophan  (cytosol) Closed in the default model.

199. Metabolism (Formation/Degradation) of TrpGlutyr (MAR11176)
   2 H2O + Tryptophanyl-Glutamyl-Tyrosine → glutamate + tryptophan + tyrosine  (cytosol) Closed in the default model.

200. Metabolism (Formation/Degradation) of TrpGlyVal (MAR11179)
   2 H2O + Tryptophanyl-Glycyl-Valine → glycine + tryptophan + valine  (cytosol) Closed in the default model.

201. Metabolism (Formation/Degradation) of TrpHisMet (MAR11180)
   2 H2O + Tryptophanyl-Histidyl-Methionine → histidine + methionine + tryptophan  (cytosol) Closed in the default model.

202. Metabolism (Formation/Degradation) of TrpIleLys (MAR11181)
   2 H2O + Tryptophanyl-Isoleucyl-Lysine → isoleucine + lysine + tryptophan  (cytosol) Closed in the default model.

203. Metabolism (Formation/Degradation) of TrpIleTrp (MAR11182)
   2 H2O + Tryptophanyl-Isoleucyl-Tryptophan → isoleucine + 2 tryptophan  (cytosol) Closed in the default model.

204. Metabolism (Formation/Degradation) of TrpLeuVal (MAR11183)
   2 H2O + Tryptophanyl-Leucyl-Valine → leucine + tryptophan + valine  (cytosol) Closed in the default model.

205. Metabolism (Formation/Degradation) of TrpLys (MAR11184)
   H2O + Tryptophanyl-Lysine → lysine + tryptophan  (cytosol) Closed in the default model.

206. Metabolism (Formation/Degradation) of TrpMetArg (MAR11185)
   2 H2O + Tryptophanyl-Methionyl-Arginine → arginine + methionine + tryptophan  (cytosol) Closed in the default model.

207. Metabolism (Formation/Degradation) of TrpMetVal (MAR11186)
   2 H2O + Tryptophanyl-Methionyl-Valine → methionine + tryptophan + valine  (cytosol) Closed in the default model.

208. Metabolism (Formation/Degradation) of TrpPhe (MAR11187)
   H2O + Tryptophanyl-Phenylalanine → phenylalanine + tryptophan  (cytosol) Closed in the default model.

209. Metabolism (Formation/Degradation) of TrpProLeu (MAR11189)
   2 H2O + Tryptophanyl-Prolyl-Leucine → leucine + proline + tryptophan  (cytosol) Closed in the default model.

210. Metabolism (Formation/Degradation) of TrpProVal (MAR11190)
   2 H2O + Tryptophanyl-Prolyl-Valine → proline + tryptophan + valine  (cytosol) Closed in the default model.

211. Metabolism (Formation/Degradation) of TrpSertyr (MAR11191)
   2 H2O + Tryptophanyl-Seryl-Tyrosine → serine + tryptophan + tyrosine  (cytosol) Closed in the default model.

212. Metabolism (Formation/Degradation) of TrpThrGlu (MAR11192)
   2 H2O + Tryptophanyl-Threonyl-Glutamate → glutamate + threonine + tryptophan  (cytosol) Closed in the default model.

213. Metabolism (Formation/Degradation) of TrpThrIle (MAR11193)
   2 H2O + Tryptophanyl-Threonyl-Isoleucine → isoleucine + threonine + tryptophan  (cytosol) Closed in the default model.

214. Metabolism (Formation/Degradation) of TrpThrtyr (MAR11194)
   2 H2O + Tryptophanyl-Threonyl-Tyrosine → threonine + tryptophan + tyrosine  (cytosol) Closed in the default model.

215. Metabolism (Formation/Degradation) of TrptyrGln (MAR11195)
   2 H2O + Tryptophanyl-Tyrosyl-Glutamine → glutamine + tryptophan + tyrosine  (cytosol) Closed in the default model.

216. Metabolism (Formation/Degradation) of Trptyrtyr (MAR11196)
   2 H2O + Tryptophanyl-Tyrosyl-Tyrosine → tryptophan + 2 tyrosine  (cytosol) Closed in the default model.

217. Metabolism (Formation/Degradation) of TrpValAsp (MAR11197)
   2 H2O + Tryptophanyl-Valyl-Aspartate → aspartate + tryptophan + valine  (cytosol) Closed in the default model.

218. Metabolism (Formation/Degradation) of TyrAla (MAR11198)
   H2O + Tyrosyl-Alanine → alanine + tyrosine  (cytosol) Closed in the default model.

219. Metabolism (Formation/Degradation) of TyrAlaPhe (MAR11199)
   2 H2O + Tyrosyl-Alaninyl-Phenylalanine → alanine + phenylalanine + tyrosine  (cytosol) Closed in the default model.

220. Metabolism (Formation/Degradation) of TyrArgGlu (MAR11200)
   2 H2O + Tyrosyl-Arginyl-Glutamate → arginine + glutamate + tyrosine  (cytosol) Closed in the default model.

221. Metabolism (Formation/Degradation) of TyrArgSer (MAR11201)
   2 H2O + Tyrosyl-Arginyl-Serine → arginine + serine + tyrosine  (cytosol) Closed in the default model.

222. Metabolism (Formation/Degradation) of TyrAspArg (MAR11202)
   2 H2O + Tyrosyl-Aspartyl-Arginine → arginine + aspartate + tyrosine  (cytosol) Closed in the default model.

223. Metabolism (Formation/Degradation) of TyrCysGly (MAR11203)
   2 H2O + Tyrosyl-Cysteinyl-Glycine → cysteine + glycine + tyrosine  (cytosol) Closed in the default model.

224. Metabolism (Formation/Degradation) of TyrCysThr (MAR11204)
   2 H2O + Tyrosyl-Cysteinyl-Threonine → cysteine + threonine + tyrosine  (cytosol) Closed in the default model.

225. Metabolism (Formation/Degradation) of TyrGlu (MAR11205)
   H2O + Tyrosyl-Glutamate → glutamate + tyrosine  (cytosol) Closed in the default model.

226. Metabolism (Formation/Degradation) of TyrLeuArg (MAR11206)
   2 H2O + Tyrosyl-Leucyl-Arginine → arginine + leucine + tyrosine  (cytosol) Closed in the default model.

227. Metabolism (Formation/Degradation) of TyrPhetyr (MAR11207)
   2 H2O + Tyrosyl-Phenylalanyl-Tyrosine → phenylalanine + 2 tyrosine  (cytosol) Closed in the default model.

228. Metabolism (Formation/Degradation) of TyrThr (MAR11208)
   H2O + Tyrosyl-Threonine → threonine + tyrosine  (cytosol) Closed in the default model.

229. Metabolism (Formation/Degradation) of TyrTrpPhe (MAR11209)
   2 H2O + Tyrosyl-Tryptophanyl-Phenylalanine → phenylalanine + tryptophan + tyrosine  (cytosol) Closed in the default model.

230. Metabolism (Formation/Degradation) of Tyrtyr (MAR11210)
   H2O + Tyrosyl-Tyrosine → 2 tyrosine  (cytosol) Closed in the default model.

231. Metabolism (Formation/Degradation) of TyrValMet (MAR11211)
   2 H2O + Tyrosyl-Valyl-Methionine → methionine + tyrosine + valine  (cytosol) Closed in the default model.

232. Metabolism (Formation/Degradation) of ValArgGly (MAR11212)
   2 H2O + Valyl-Arginyl-Glycine → arginine + glycine + valine  (cytosol) Closed in the default model.

233. Metabolism (Formation/Degradation) of ValHisAsn (MAR11213)
   2 H2O + Valyl-Histidyl-Asparagine → asparagine + histidine + valine  (cytosol) Closed in the default model.

234. Metabolism (Formation/Degradation) of ValLeuPhe (MAR11214)
   2 H2O + Valyl-Leucyl-Phenylalanine → leucine + phenylalanine + valine  (cytosol) Closed in the default model.

235. Metabolism (Formation/Degradation) of ValLystyr (MAR11215)
   2 H2O + Valyl-Lysyl-Tyrosine → lysine + tyrosine + valine  (cytosol) Closed in the default model.

236. Metabolism (Formation/Degradation) of ValPheArg (MAR11216)
   2 H2O + Valyl-Phenylalanyl-Arginine → arginine + phenylalanine + valine  (cytosol) Closed in the default model.

237. Metabolism (Formation/Degradation) of ValProTrp (MAR11217)
   2 H2O + Valyl-Prolyl-Tryptophan → proline + tryptophan + valine  (cytosol) Closed in the default model.

238. Metabolism (Formation/Degradation) of ValSerArg (MAR11218)
   2 H2O + Valyl-Seryl-Arginine → arginine + serine + valine  (cytosol) Closed in the default model.

239. Metabolism (Formation/Degradation) of ValTrpPhe (MAR11219)
   2 H2O + Valyl-Tryptophanyl-Phenylalanine → phenylalanine + tryptophan + valine  (cytosol) Closed in the default model.

240. Metabolism (Formation/Degradation) of ValTrpVal (MAR11220)
   2 H2O + Valyl-Tryptophanyl-Valine → tryptophan + 2 valine  (cytosol) Closed in the default model.

241. Metabolism (Formation/Degradation) of ValVal (MAR11221)
   H2O + Valyl-Valine → 2 valine  (cytosol) Closed in the default model.

242. Metabolism (Formation/Degradation) of TrpGlyAsp (MAR11222)
   2 H2O + Tryptophanyl-Glycyl-Aspartate → aspartate + glycine + tryptophan  (cytosol) Closed in the default model.